phosphopantothenate biosynthesis I in Phenylobacterium zucineum
Subsystem of Phenylobacterium-zucineum (paromita98/RECONSTRUCTION-OF-GENOME-SCALE-METABOLIC-MODEL), a genome-scale metabolic model of Phenylobacterium zucineum. It holds 6 reactions and 3 genes.

1. 2-dehydropantoate formaldehyde-lyase (3-methyl-2-oxobutanoate-forming) (rxn00905_c0), EC 2.1.2.11
   Formaldehyde + 3-Methyl-2-oxobutanoate → 2-Dehydropantoate  (cytosol)
   Genes: NC_011144_1_1733204_1733986
   KEGG R01216; MetaNetX MNXR94792

2. 5,10-Methylenetetrahydrofolate:3-methyl-2-oxobutanoate hydroxymethyltransferase (rxn00912_c0), EC 2.1.2.11
   H2O + 5-10-Methylenetetrahydrofolate + 3-Methyl-2-oxobutanoate ⇌ Tetrahydrofolate + 2-Dehydropantoate  (cytosol)
   Genes: NC_011144_1_1733204_1733986
   KEGG R01226; MetaNetX MNXR101702

3. (R)-Pantoate:beta-alanine ligase (AMP-forming) (rxn01791_c0), EC 6.3.2.1
   ATP + beta-Alanine + Pantoate → 2 H+ + AMP + PPi + PAN  (cytosol)
   Genes: NC_011144_1_1473781_1472951
   KEGG R02473; MetaNetX MNXR102345

4. ATP:pantothenate 4'-phosphotransferase (rxn12510_c0), EC 2.7.1.33
   ATP + PAN → H+ + ADP + 4-phosphopantothenate  (cytosol)
   Genes: NC_011144_1_2003849_2003088
   KEGG R03018; MetaNetX MNXR103050

5. ATP:pantothenate 4'-phosphotransferase (rxn02128_c0), EC 2.7.1.33
   ATP + Pantetheine → H+ + ADP + Phosphopantetheine  (cytosol)
   Genes: NC_011144_1_2003849_2003088
   KEGG R02971; MetaNetX MNXR95885

6. ATP:pantothenate 4'-phosphotransferase (rxn03047_c0), EC 2.7.1.33
   ATP + N-Pantothenoylcysteine → H+ + ADP + (R)-4'-Phosphopantothenoyl-L-cysteine  (cytosol)
   Genes: NC_011144_1_2003849_2003088
   KEGG R04391; MetaNetX MNXR95866